One subsystem of Lactobacillus rhamnosus strain Lrh8 (Tjmoutinho/Lactobacillus), a genome-scale metabolic model of Lacticaseibacillus rhamnosus: 4 reactions and 2 genes.
The model file names no subsystems; reactions are grouped by the subsystem or pathway that their identifiers have in BiGG, VMH, KEGG or MetaCyc, so a group may be only a fragment of its pathway.

- H2O + H+ + Cyromazine <-> NH3 + N-Cyclopropylammeline in the cytosol. rxn04779 (EC 3.5.4.-), encoded by 47715_._138_._peg_._641.
- H2O + H+ + N-Cyclopropylammeline <-> NH3 + N-Cyclopropylammelide in the cytosol. rxn04780 (EC 3.5.4.-), encoded by 47715_._138_._peg_._641.
- H2O + H+ + N-Cyclopropylammelide <-> Cyanuric acid + Cyclopropylamine in the cytosol. rxn04781 (EC 3.5.4.-), encoded by 47715_._138_._peg_._641.
- H2O + Biuret <-> NH3 + Allophanate in the cytosol. biuret amidohydrolase (EC 3.5.1.84), encoded by 47715_._138_._peg_._812.

Subsystem: Atrazine degradation